Glycine, serine and threonine metabolism in Ehrlichia chaffeensis str. Arkansas
Subsystem of 205920.11 (emmamglass/PATHGENN), a genome-scale metabolic model of Ehrlichia chaffeensis str. Arkansas. It holds 7 reactions and 8 genes.
The model file names no subsystems; reactions are grouped by the subsystem or pathway that their identifiers have in BiGG, VMH, KEGG or MetaCyc, so a group may be only a fragment of its pathway.
Gene identifiers with a prefix, such as ech:ECH_0992, appear to be sequence matches in KEGG and can belong to other species.

1. dihydrolipoylprotein:NAD+ oxidoreductase, EC 1.8.1.4
   Dihydrolipolprotein + NAD <-> Lipoylprotein + NADH + H+  (cytosol)
   Genes: ech:ECH_0992 or ech:ECH_0509

2. 5,10-Methylenetetrahydrofolate:glycine hydroxymethyltransferase, EC 2.1.2.1
   L-Serine + Tetrahydrofolate <-> H2O + Glycine + 5-10-Methylenetetrahydrofolate  (cytosol)
   Genes: ech:ECH_0311

3. Aspartate Kinase, EC 2.7.2.4
   ATP + L-Aspartate <-> ADP + 4-Phospho-L-aspartate  (cytosol)
   Genes: ech:ECH_1001

4. Aspartate-Semialdehyde Dehydrogenase, EC 1.2.1.11
   4-Phospho-L-aspartate + NADPH + H+ <-> L-Aspartate4-semialdehyde + NADP + Phosphate  (cytosol)
   Genes: kci:CKCE_0405

5. Cdp-Diacylglycerol:L-Serine 3-Phosphatidyltransferase, EC 2.7.8.8
   CDP-diacylglycerol + L-Serine <-> CMP + H+ + ps_BS  (cytosol)
   Genes: ech:ECH_0780

6. R09800, EC 3.5.4.44
   Ectoine + H2O <-> (2S)-2-acetamido-4-aminobutanoate  (cytosol)
   Genes: vna:PN96_17665

7. O-Phospho-L-homoserine phospho-lyase (adding water), EC 4.2.3.1, 4.2.99.2
   O-Phospho-L-homoserine + H2O -> L-Threonine + Phosphate  (cytosol)
   Genes: cff:CFF8240_1082